Fatty acid metabolism - Thioploca ingrica
KEGG pathway tig01212
Organism: Thioploca ingrica (Prokaryotes > Bacteria > other Gammaproteobacteria > Thioploca)
Derived from the reference map by orthology, which does not show that the pathway is active here.
Class: Pathway map

Fatty acid biosynthesis, elongation (module M00083, complete in this genome):
Step 1: Acetyl-[acyl-carrier protein] + Malonyl-[acyl-carrier protein] => Acetoacetyl-[acp]. Acetyl-[acyl-carrier protein] + Malonyl-[acyl-carrier protein] <=> Acetoacetyl-[acp] + CO2 + Acyl-carrier protein (R04355, EC 2.3.1.179, 2.3.1.41). Catalysed by 3-oxoacyl-[acyl-carrier-protein] synthase I: THII_0578, THII_0996; 3-oxoacyl-[acyl-carrier-protein] synthase II: THII_3583.
Step 2: Acetoacetyl-[acp] => (3R)-3-Hydroxybutanoyl-[acyl-carrier protein]. (3R)-3-Hydroxybutanoyl-[acyl-carrier protein] + NADP+ <=> Acetoacetyl-[acp] + NADPH + H+ (R04533, EC 1.1.1.100). Catalysed by 3-oxoacyl-[acyl-carrier protein] reductase: THII_3585.
Step 3: (3R)-3-Hydroxybutanoyl-[acyl-carrier protein] => But-2-enoyl-[acyl-carrier protein]. (3R)-3-Hydroxybutanoyl-[acyl-carrier protein] <=> But-2-enoyl-[acyl-carrier protein] + H2O (R04428, EC 4.2.1.59). Catalysed by 3-hydroxyacyl-[acyl-carrier protein] dehydratase / trans-2-decenoyl-[acyl-carrier protein] isomerase: THII_0579; 3-hydroxyacyl-[acyl-carrier-protein] dehydratase: THII_1736.
Step 4: But-2-enoyl-[acyl-carrier protein] => Butyryl-[acp]. Butyryl-[acp] + NAD+ <=> But-2-enoyl-[acyl-carrier protein] + NADH + H+ (R04429, EC 1.3.1.9). Catalysed by enoyl-[acyl-carrier protein] reductase I: THII_0862. Alternatively: Butyryl-[acp] + NADP+ <=> But-2-enoyl-[acyl-carrier protein] + NADPH + H+ (R04430, EC 1.3.1.10). Catalysed by enoyl-[acyl-carrier protein] reductase I: THII_0862.
Step 5: Butyryl-[acp] + Malonyl-[acyl-carrier protein] => 3-Oxohexanoyl-[acp]. Butyryl-[acp] + Malonyl-[acyl-carrier protein] <=> 3-Oxohexanoyl-[acp] + CO2 + Acyl-carrier protein (R04952, EC 2.3.1.179, 2.3.1.41). Catalysed by 3-oxoacyl-[acyl-carrier-protein] synthase I: THII_0578, THII_0996; 3-oxoacyl-[acyl-carrier-protein] synthase II: THII_3583.
Step 6: 3-Oxohexanoyl-[acp] => (3R)-3-Hydroxyhexanoyl-[acyl-carrier protein]. (3R)-3-Hydroxyhexanoyl-[acyl-carrier protein] + NADP+ <=> 3-Oxohexanoyl-[acp] + NADPH + H+ (R04953, EC 1.1.1.100). Catalysed by 3-oxoacyl-[acyl-carrier protein] reductase: THII_3585.
Step 7: (3R)-3-Hydroxyhexanoyl-[acyl-carrier protein] => trans-Hex-2-enoyl-[acp]. (3R)-3-Hydroxyhexanoyl-[acyl-carrier protein] <=> trans-Hex-2-enoyl-[acp] + H2O (R04954, EC 4.2.1.59). Catalysed by 3-hydroxyacyl-[acyl-carrier protein] dehydratase / trans-2-decenoyl-[acyl-carrier protein] isomerase: THII_0579; 3-hydroxyacyl-[acyl-carrier-protein] dehydratase: THII_1736.
Step 8: trans-Hex-2-enoyl-[acp] => Hexanoyl-[acp]. Hexanoyl-[acp] + NAD+ <=> trans-Hex-2-enoyl-[acp] + NADH + H+ (R04955, EC 1.3.1.9). Catalysed by enoyl-[acyl-carrier protein] reductase I: THII_0862. Alternatively: Hexanoyl-[acp] + NADP+ <=> trans-Hex-2-enoyl-[acp] + NADPH + H+ (R04956, EC 1.3.1.10). Catalysed by enoyl-[acyl-carrier protein] reductase I: THII_0862.
Step 9: Hexanoyl-[acp] + Malonyl-[acyl-carrier protein] => 3-Oxooctanoyl-[acp]. Hexanoyl-[acp] + Malonyl-[acyl-carrier protein] <=> 3-Oxooctanoyl-[acp] + CO2 + Acyl-carrier protein (R04957, EC 2.3.1.179, 2.3.1.41). Catalysed by 3-oxoacyl-[acyl-carrier-protein] synthase I: THII_0578, THII_0996; 3-oxoacyl-[acyl-carrier-protein] synthase II: THII_3583.
Step 10: 3-Oxooctanoyl-[acp] => (3R)-3-Hydroxyoctanoyl-[acyl-carrier protein]. (3R)-3-Hydroxyoctanoyl-[acyl-carrier protein] + NADP+ <=> 3-Oxooctanoyl-[acp] + NADPH + H+ (R04536, EC 1.1.1.100). Catalysed by 3-oxoacyl-[acyl-carrier protein] reductase: THII_3585.
Step 11: (3R)-3-Hydroxyoctanoyl-[acyl-carrier protein] => trans-Oct-2-enoyl-[acp]. (3R)-3-Hydroxyoctanoyl-[acyl-carrier protein] <=> trans-Oct-2-enoyl-[acp] + H2O (R04537, EC 4.2.1.59). Catalysed by 3-hydroxyacyl-[acyl-carrier protein] dehydratase / trans-2-decenoyl-[acyl-carrier protein] isomerase: THII_0579; 3-hydroxyacyl-[acyl-carrier-protein] dehydratase: THII_1736.
Step 12: trans-Oct-2-enoyl-[acp] => Octanoyl-[acp]. Octanoyl-[acp] + NAD+ <=> trans-Oct-2-enoyl-[acp] + NADH + H+ (R04958, EC 1.3.1.9). Catalysed by enoyl-[acyl-carrier protein] reductase I: THII_0862. Alternatively: Octanoyl-[acp] + NADP+ <=> trans-Oct-2-enoyl-[acp] + NADPH + H+ (R04959, EC 1.3.1.10). Catalysed by enoyl-[acyl-carrier protein] reductase I: THII_0862.
Step 13: Octanoyl-[acp] + Malonyl-[acyl-carrier protein] => 3-Oxodecanoyl-[acp]. Octanoyl-[acp] + Malonyl-[acyl-carrier protein] <=> 3-Oxodecanoyl-[acp] + CO2 + Acyl-carrier protein (R04960, EC 2.3.1.179, 2.3.1.41). Catalysed by 3-oxoacyl-[acyl-carrier-protein] synthase I: THII_0578, THII_0996; 3-oxoacyl-[acyl-carrier-protein] synthase II: THII_3583.
Step 14: 3-Oxodecanoyl-[acp] => (3R)-3-Hydroxydecanoyl-[acyl-carrier protein]. (3R)-3-Hydroxydecanoyl-[acyl-carrier protein] + NADP+ <=> 3-Oxodecanoyl-[acp] + NADPH (R04534, EC 1.1.1.100). Catalysed by 3-oxoacyl-[acyl-carrier protein] reductase: THII_3585.
Step 15: (3R)-3-Hydroxydecanoyl-[acyl-carrier protein] => trans-Dec-2-enoyl-[acp]. (3R)-3-Hydroxydecanoyl-[acyl-carrier protein] <=> trans-Dec-2-enoyl-[acp] + H2O (R04535, EC 4.2.1.59). Catalysed by 3-hydroxyacyl-[acyl-carrier protein] dehydratase / trans-2-decenoyl-[acyl-carrier protein] isomerase: THII_0579; 3-hydroxyacyl-[acyl-carrier-protein] dehydratase: THII_1736.
Step 16: trans-Dec-2-enoyl-[acp] => Decanoyl-[acp]. Decanoyl-[acp] + NAD+ <=> trans-Dec-2-enoyl-[acp] + NADH + H+ (R04961, EC 1.3.1.9). Catalysed by enoyl-[acyl-carrier protein] reductase I: THII_0862. Alternatively: Decanoyl-[acp] + NADP+ <=> trans-Dec-2-enoyl-[acp] + NADPH + H+ (R04962, EC 1.3.1.10). Catalysed by enoyl-[acyl-carrier protein] reductase I: THII_0862.
Step 17: Decanoyl-[acp] + Malonyl-[acyl-carrier protein] => 3-Oxododecanoyl-[acp]. Decanoyl-[acp] + Malonyl-[acyl-carrier protein] <=> 3-Oxododecanoyl-[acp] + CO2 + Acyl-carrier protein (R04963, EC 2.3.1.179, 2.3.1.41). Catalysed by 3-oxoacyl-[acyl-carrier-protein] synthase I: THII_0578, THII_0996; 3-oxoacyl-[acyl-carrier-protein] synthase II: THII_3583.
Step 18: 3-Oxododecanoyl-[acp] => (3R)-3-Hydroxydodecanoyl-[acyl-carrier protein]. (3R)-3-Hydroxydodecanoyl-[acyl-carrier protein] + NADP+ <=> 3-Oxododecanoyl-[acp] + NADPH + H+ (R04964, EC 1.1.1.100). Catalysed by 3-oxoacyl-[acyl-carrier protein] reductase: THII_3585.
Step 19: (3R)-3-Hydroxydodecanoyl-[acyl-carrier protein] => trans-Dodec-2-enoyl-[acp]. (3R)-3-Hydroxydodecanoyl-[acyl-carrier protein] <=> trans-Dodec-2-enoyl-[acp] + H2O (R04965, EC 4.2.1.59). Catalysed by 3-hydroxyacyl-[acyl-carrier protein] dehydratase / trans-2-decenoyl-[acyl-carrier protein] isomerase: THII_0579; 3-hydroxyacyl-[acyl-carrier-protein] dehydratase: THII_1736.
Step 20: trans-Dodec-2-enoyl-[acp] => Dodecanoyl-[acyl-carrier protein]. Dodecanoyl-[acyl-carrier protein] + NAD+ <=> trans-Dodec-2-enoyl-[acp] + NADH + H+ (R04724, EC 1.3.1.9). Catalysed by enoyl-[acyl-carrier protein] reductase I: THII_0862. Alternatively: Dodecanoyl-[acyl-carrier protein] + NADP+ <=> trans-Dodec-2-enoyl-[acp] + NADPH + H+ (R04725, EC 1.3.1.10). Catalysed by enoyl-[acyl-carrier protein] reductase I: THII_0862.
Step 21: Dodecanoyl-[acyl-carrier protein] + Malonyl-[acyl-carrier protein] => 3-Oxotetradecanoyl-[acp]. Dodecanoyl-[acyl-carrier protein] + Malonyl-[acyl-carrier protein] <=> 3-Oxotetradecanoyl-[acp] + CO2 + Acyl-carrier protein (R04726, EC 2.3.1.179, 2.3.1.41). Catalysed by 3-oxoacyl-[acyl-carrier-protein] synthase I: THII_0578, THII_0996; 3-oxoacyl-[acyl-carrier-protein] synthase II: THII_3583.
Step 22: 3-Oxotetradecanoyl-[acp] => (3R)-3-Hydroxytetradecanoyl-[acyl-carrier protein]. (3R)-3-Hydroxytetradecanoyl-[acyl-carrier protein] + NADP+ <=> 3-Oxotetradecanoyl-[acp] + NADPH + H+ (R04566, EC 1.1.1.100). Catalysed by 3-oxoacyl-[acyl-carrier protein] reductase: THII_3585.
Step 23: (3R)-3-Hydroxytetradecanoyl-[acyl-carrier protein] => trans-Tetradec-2-enoyl-[acp]. (3R)-3-Hydroxytetradecanoyl-[acyl-carrier protein] <=> trans-Tetradec-2-enoyl-[acp] + H2O (R04568, EC 4.2.1.59). Catalysed by 3-hydroxyacyl-[acyl-carrier protein] dehydratase / trans-2-decenoyl-[acyl-carrier protein] isomerase: THII_0579; 3-hydroxyacyl-[acyl-carrier-protein] dehydratase: THII_1736.
Step 24: trans-Tetradec-2-enoyl-[acp] => Tetradecanoyl-[acp]. Tetradecanoyl-[acp] + NAD+ <=> trans-Tetradec-2-enoyl-[acp] + NADH + H+ (R04966, EC 1.3.1.9). Catalysed by enoyl-[acyl-carrier protein] reductase I: THII_0862. Alternatively: Tetradecanoyl-[acp] + NADP+ <=> trans-Tetradec-2-enoyl-[acp] + NADPH + H+ (R04967, EC 1.3.1.10). Catalysed by enoyl-[acyl-carrier protein] reductase I: THII_0862.
Step 25: Tetradecanoyl-[acp] + Malonyl-[acyl-carrier protein] => 3-Oxohexadecanoyl-[acp]. Tetradecanoyl-[acp] + Malonyl-[acyl-carrier protein] <=> 3-Oxohexadecanoyl-[acp] + CO2 + Acyl-carrier protein (R04968, EC 2.3.1.179, 2.3.1.41). Catalysed by 3-oxoacyl-[acyl-carrier-protein] synthase I: THII_0578, THII_0996; 3-oxoacyl-[acyl-carrier-protein] synthase II: THII_3583.
Step 26: 3-Oxohexadecanoyl-[acp] => (3R)-3-Hydroxypalmitoyl-[acyl-carrier protein]. (3R)-3-Hydroxypalmitoyl-[acyl-carrier protein] + NADP+ <=> 3-Oxohexadecanoyl-[acp] + NADPH + H+ (R04543, EC 1.1.1.100). Catalysed by 3-oxoacyl-[acyl-carrier protein] reductase: THII_3585.
Step 27: (3R)-3-Hydroxypalmitoyl-[acyl-carrier protein] => trans-Hexadec-2-enoyl-[acp]. (3R)-3-Hydroxypalmitoyl-[acyl-carrier protein] <=> trans-Hexadec-2-enoyl-[acp] + H2O (R04544, EC 4.2.1.59). Catalysed by 3-hydroxyacyl-[acyl-carrier protein] dehydratase / trans-2-decenoyl-[acyl-carrier protein] isomerase: THII_0579; 3-hydroxyacyl-[acyl-carrier-protein] dehydratase: THII_1736.
Step 28: trans-Hexadec-2-enoyl-[acp] => Hexadecanoyl-[acp]. Hexadecanoyl-[acp] + NAD+ <=> trans-Hexadec-2-enoyl-[acp] + NADH + H+ (R04969, EC 1.3.1.9). Catalysed by enoyl-[acyl-carrier protein] reductase I: THII_0862. Alternatively: Hexadecanoyl-[acp] + NADP+ <=> trans-Hexadec-2-enoyl-[acp] + NADPH + H+ (R04970, EC 1.3.1.10). Catalysed by enoyl-[acyl-carrier protein] reductase I: THII_0862.

Fatty acid biosynthesis, initiation (module M00082, complete in this genome):
Step 1: Acetyl-CoA => Malonyl-CoA. ATP + Acetyl-CoA + HCO3- <=> ADP + Orthophosphate + Malonyl-CoA (R00742, EC 6.4.1.2). Catalysed by acetyl-CoA carboxylase, biotin carboxylase subunit: THII_3222; acetyl-CoA carboxylase carboxyl transferase subunit alpha: THII_2595; acetyl-CoA carboxylase carboxyl transferase subunit beta: THII_0217; acetyl-CoA carboxylase biotin carboxyl carrier protein: THII_3223.
Step 2: Malonyl-CoA => Malonyl-[acyl-carrier protein]. Malonyl-CoA + Acyl-carrier protein <=> CoA + Malonyl-[acyl-carrier protein] (R01626, EC 2.3.1.39). Catalysed by [acyl-carrier-protein] S-malonyltransferase: THII_3586.
Step 3: From the substrate of step 1: Acetyl-CoA => Acetyl-[acyl-carrier protein]. Reaction R01624. No gene is listed for this step.
Step 4: Acetyl-[acyl-carrier protein] + Malonyl-[acyl-carrier protein] => Acetoacetyl-[acp]. Reaction R04355 (THII_0578, THII_0996, THII_3583), as in step 1 of module M00083.
Alternative to steps 3-4: Acetyl-CoA + Malonyl-[acyl-carrier protein] => Acetoacetyl-[acp]. Acetyl-CoA + Malonyl-[acyl-carrier protein] <=> Acetoacetyl-[acp] + CoA + CO2 (R10707, EC 2.3.1.180). Catalysed by 3-oxoacyl-[acyl-carrier-protein] synthase III: THII_3587.

Further reactions:
3-Oxohexanoyl-CoA <=> Butanoyl-CoA + Acetyl-CoA. Acetyl-CoA + Butanoyl-CoA <=> CoA + 3-Oxohexanoyl-CoA (R01177, EC 2.3.1.9). Catalysed by acetyl-CoA C-acetyltransferase: THII_0839.
Acetoacetyl-CoA <=> Acetyl-CoA. 2 Acetyl-CoA <=> CoA + Acetoacetyl-CoA (R00238, EC 2.3.1.9). Catalysed by acetyl-CoA C-acetyltransferase: THII_0839.
Hexadecanoic acid => Palmitoyl-CoA. ATP + Hexadecanoic acid + CoA <=> AMP + Palmitoyl-CoA + Diphosphate (R01280, EC 6.2.1.3). Catalysed by long-chain-fatty-acid---CoA ligase: THII_2646.
Hexadecanoyl-[acp] => 3-Oxostearoyl-[acp]. Hexadecanoyl-[acp] + Malonyl-[acyl-carrier protein] <=> 3-Oxostearoyl-[acp] + Acyl-carrier protein + CO2 (R07762, EC 2.3.1.179, 2.3.1.41). Catalysed by 3-oxoacyl-[acyl-carrier-protein] synthase I: THII_0578, THII_0996; 3-oxoacyl-[acyl-carrier-protein] synthase II: THII_3583.
3-Oxostearoyl-[acp] => (3R)-3-Hydroxyoctadecanoyl-[acyl-carrier protein]. 3-Oxostearoyl-[acp] + NADPH + H+ <=> (3R)-3-Hydroxyoctadecanoyl-[acyl-carrier protein] + NADP+ (R07763, EC 1.1.1.100). Catalysed by 3-oxoacyl-[acyl-carrier protein] reductase: THII_3585.
(3R)-3-Hydroxyoctadecanoyl-[acyl-carrier protein] => (2E)-Octadecenoyl-[acp]. (3R)-3-Hydroxyoctadecanoyl-[acyl-carrier protein] <=> (2E)-Octadecenoyl-[acp] + H2O (R07764, EC 2.3.1.-, 4.2.1.-). Catalysed by 3-hydroxyacyl-[acyl-carrier-protein] dehydratase: THII_1736.
(2E)-Octadecenoyl-[acp] => Octadecanoyl-[acyl-carrier protein]. (2E)-Octadecenoyl-[acp] + NADH + H+ <=> Octadecanoyl-[acyl-carrier protein] + NAD+ (R07765, EC 1.3.1.9). Catalysed by enoyl-[acyl-carrier protein] reductase I: THII_0862.
Links Stearoyl-CoA and Oleoyl-CoA. Stearoyl-CoA + 2 Ferrocytochrome b5 + Oxygen + 2 H+ <=> Oleoyl-CoA + 2 Ferricytochrome b5 + 2 H2O (R02222, EC 1.14.19.1). Catalysed by stearoyl-CoA desaturase (Delta-9 desaturase): THII_3848.

Modules complete in this genome:
beta-Oxidation, acyl-CoA synthesis (M00086)
Fatty acid biosynthesis, initiation (M00082)
Fatty acid biosynthesis, elongation (M00083)
